lane122s000604_bin.1.o (franciscozorrilla/soil_auxo): genome-scale metabolic model of an organism or community that the file does not name
File lane122s000604_bin.1.o.xml in the GitHub repository franciscozorrilla/soil_auxo.
Description: This model was built with CarveMe version 1.5.1

The model has 1186 reactions, 878 metabolites and 489 genes. Metabolites by compartment: cytosol 630, periplasm 136, extracellular space 112.
The model file names no subsystems; reactions are grouped by the subsystem or pathway that their identifiers have in BiGG, VMH, KEGG or MetaCyc, so a group may be only a fragment of its pathway.

Subsystems (reactions, genes):
- Exchange and demand reactions: 112, 0
- Transport, Inner Membrane: 103, 48
- Glycerophospholipid metabolism: 98, 12
- Alternate Carbon Metabolism: 77, 45
- Nucleotide Salvage Pathway: 72, 37
- Cofactor and Prosthetic Group Biosynthesis: 69, 51
- Transport: 65, 43
- Membrane Lipid Metabolism: 48, 17
- Transport, Outer Membrane Porin: 37, 0
- Cell Envelope Biosynthesis: 35, 14
- Purine and Pyrimidine Biosynthesis: 20, 17
- Valine, leucine, and isoleucine metabolism: 17, 14
- Methionine Metabolism: 17, 13
- Tyrosine, Tryptophan, and Phenylalanine Metabolism: 17, 21
- Inorganic Ion Transport and Metabolism: 16, 13
- Transport, extracellular: 15, 9
- Oxidative Phosphorylation: 15, 15
- Arginine and proline metabolism: 14, 14
- Glycolysis / Gluconeogenesis: 14, 16
- Citric Acid Cycle: 12, 11
- Histidine metabolism: 11, 9
- Threonine and Lysine Metabolism: 11, 10
- Amino acids and related molecules: 11, 7
- Folate Metabolism: 10, 8
- Lipids: 9, 8
- Carbohydrates and related molecules: 9, 4
- Valine, leucine and isoleucine degradation: 9, 8
- Pentose phosphate pathway: 9, 7
- Murein Recycling: 8, 7
- Amino Acid Metabolism: 8, 3
- Cysteine Metabolism: 8, 6
- Glycine and Serine Metabolism: 8, 12
- Transport, Outer Membrane: 6, 0
- Alanine and Aspartate Metabolism: 6, 7
- Lysine metabolism: 6, 3
- 4 hydroxyphenylacetate catabolism: 5, 2
- Pyruvate metabolism: 5, 4
- Fatty Acid Degradation: 5, 5
- Nitrogen metabolism: 5, 3
- Purine metabolism: 5, 1
- Membrane bioenergetics: 5, 4
- Anaplerotic Reactions: 5, 5
- Butanoate metabolism: 4, 1
- Alternate Carbon and Nitrogen source, Amines and Polyamines Metabolism: 4, 1
- Fatty acid activation: 4, 3
- Fatty acid synthesis: 4, 6
- Phosphate and sulfur: 4, 1
- Central Metabolism: 4, 9
- Xylan Metabolism: 4, 2
- Pyrimidine metabolism: 4, 3
- Cofactor and Prosthetic Group Metabolism: 4, 4
- Vitamins and Cofactor Biosynthesis: 3, 3
- Nucleotides: 3, 1
- Glycine, serine and threonine metabolism: 3, 3
- Methylglyoxal Metabolism: 3, 2
- ATP-driven transport: 3, 5
- Nucleotide Metabolism: 3, 1
- Energy Metabolism: 3, 7
- Galactose metabolism: 3, 2
- Glyoxylate Metabolism: 3, 3
- Murein Biosynthesis: 3, 3
- Alanine, aspartate and glutamate metabolism: 2, 0
- Fructose and mannose metabolism: 2, 1
- Lysine biosynthesis: 2, 0
- Carbohydrate Metabolism: 2, 2
- Glycerolipid metabolism: 2, 2
- Sulfur metabolism: 2, 0
- Starch and sucrose metabolism: 2, 3
- Aromatic Compound degradation: 2, 1
- Other Amino Acid Metabolism: 2, 0
- Alternate Carbon and Nitrogen source, D Amino acids Metabolism: 2, 0
- Polyprenyl Metabolism: 2, 0
- Phenylacetyl-CoA pathway: 2, 3
- Riboflavin metabolism: 2, 1
- Secondary transporters: 2, 0
- Glucan Metabolism: 2, 2
- Glutamate metabolism: 2, 2
- Glyoxylate and dicarboxylate metabolism: 2, 2
- Tyrosine metabolism: 2, 2
- Reactions with no subsystem: 2, 1
- Biomass and maintenance functions: 2, 2
- Nucleotides and nucleic acids: 2, 4
- 1 2 Propanediol Catabolism: 1, 0
- Ubiquinone and other terpenoid-quinone biosynthesis: 1, 1
- Benzoate degradation: 1, 3
- Urea cycle and metabolism of amino groups: 1, 0
- Transport of unknown mechanism: 1, 0
- Alternate Carbon, Butanediol Metabolism: 1, 3
- IMP Biosynthesis: 1, 1
- Redox Metabolism: 1, 1
- Cofactor and Prosthetic Group Biosynthesis, Pantothenate and CoA Biosynthesis: 1, 0
- Nicotinate and nicotinamide metabolism: 1, 1
- arsenate detoxification II: 1, 1
- Cell Envelope Biosynthesis, Cellulose Metabolism: 1, 0
- Cellulose Metabolism: 1, 1
- Folate biosynthesis: 1, 0
- Alternate Carbon, Ascorbate and Aldarate Metabolism: 1, 0
- Fatty Acid Metabolism: 1, 1
- Methane metabolism: 1, 3
- Iron uptake and metabolism: 1, 0
- Membrane Metabolism: 1, 0
- Terpenoid backbone biosynthesis: 1, 1
- Fatty acid elongation: 1, 3
- Laminarine Metabolism: 1, 2
- Inositol phosphate metabolism: 1, 1
- Lipid Metabolism: 1, 0
- NAD Metabolism: 1, 1
- Other: 1, 0
- Glutathione metabolism: 1, 1
- Aromatic Acid Breakdown: 1, 1
- TCA cycle: 1, 1
- Glycolysis: 1, 0
- Phenylalanine metabolism: 1, 4
- Propanoate metabolism: 1, 1
- Translation: 1, 1
- Phenylalanine, tyrosine and tryptophan biosynthesis: 1, 0
- Pentose and glucuronate interconversions: 1, 1
- Oxidoreduction of electron transfer metabolites: 1, 1
- Nucleotide interconversion: 1, 0
- Tryptophan metabolism: 1, 1
- Aminosugar metabolism: 1, 0
- Amino sugar and nucleotide sugar metabolism: 1, 0
- Stickland Reaction: 1, 0

Biomass reaction Biomass reaction: 0.000223 10-Formyltetrahydrofolate + 0.513689 L-Alanine + 0.000223 S-Adenosyl-L-methionine + 0.295792 L-Arginine + 0.241055 L-Asparagine + 0.241055 L-Aspartate + 54.1248 ATP + 0.005205 Calcium + 0.005205 Chloride + 0.000576 Coenzyme A + 0.0001 Co2+ + 0.133508 CTP + 0.000709 Copper + 0.09158 L-Cysteine + 0.026166 DATP + 0.027017 DCTP + 0.027017 DGTP + 0.026166 DTTP + 0.000223 Flavin adenine dinucleotide oxidized + 0.006715 Fe2+ + 0.007808 Iron (Fe3+) + 0.26316 L-Glutamine + 0.26316 L-Glutamate + 0.612638 Glycine + 0.215096 GTP + 48.6015 H2O + 0.094738 L-Histidine + 0.290529 L-Isoleucine + 0.195193 Potassium + 0.450531 L-Leucine + 0.343161 L-Lysine + 0.153686 L-Methionine + 0.008675 Magnesium + 0.000223 5,10-Methylenetetrahydrofolate + 0.000691 Manganese + 0.0001 Menaquinol 8 + 0.001831 Nicotinamide adenine dinucleotide + 0.000447 Nicotinamide adenine dinucleotide phosphate + 0.185265 L-Phenylalanine + 0.221055 L-Proline + 0.000223 Pyridoxal 5'-phosphate + 0.000223 Riboflavin C17H20N4O6 + 0.215792 L-Serine + 0.004338 Sulfate + 0.000223 5,6,7,8-Tetrahydrofolate + 0.000223 Thiamine diphosphate + 0.253687 L-Threonine + 0.056843 L-Tryptophan + 0.137896 L-Tyrosine + 0.1 Undecaprenyl-diphospho-N-acetylmuramoyl-(N-acetylglucosamine)-L-ala-D-glu-meso-2,6-diaminopimeloyl-D-ala-D-ala + 0.144104 UTP + 0.423162 L-Valine + 0.000341 Zinc => 53.95 ADP + 53.95 H+ + 53.9457 Phosphate + 0.773903 Diphosphate